Glyoxylate and dicarboxylate metabolism in an organism or community that the file does not name
Subsystem of bin12.mdl (vicru93/Community-scale-metabolic-modelling-in-AD), a genome-scale metabolic model of an organism or community that the file does not name. It holds 4 reactions and 11 genes.
The model file names no subsystems; reactions are grouped by the subsystem or pathway that their identifiers have in BiGG, VMH, KEGG or MetaCyc, so a group may be only a fragment of its pathway.

1. hydrogen-peroxide:hydrogen-peroxide oxidoreductase (rxn00006_c0), EC 1.11.1.21, 1.11.1.6
   2 H2O + O2 → 2 H2O2  (cytosol)
   Genes: g_CALWZE01_s_.CDS.1713_mRNA and g_CALWZE01_s_.CDS.1713 and g_CALWZE01_s_.CDS.2469_mRNA and g_CALWZE01_s_.CDS.2469

2. 4-hydroxy-2-oxoglutarate glyoxylate-lyase (pyruvate-forming) (rxn00328_c0), EC 4.1.3.42, 4.1.3.16
   4-Hydroxy-2-oxoglutarate ⇌ Pyruvate + Glyoxalate  (cytosol)
   Genes: g_CALWZE01_s_.CDS.2

3. aldehyde dehydrogenase (glyoxylate, NAD) (rxn05734_c0)
   H2O + NAD + Glyoxalate ⇌ NADH + 2 H+ + Oxalate  (cytosol)
   Genes: g_CALWZE01_s_.CDS.79 and g_CALWZE01_s_.CDS.781 and g_CALWZE01_s_.CDS.781_mRNA and g_CALWZE01_s_.CDS.79_mRNA

4. 2-Phosphoglycolate phosphohydrolase (rxn00980_c0), EC 3.1.3.18
   H2O + 2-Phosphoglycolate → Phosphate + Glycolate  (cytosol)
   Genes: g_CALWZE01_s_.CDS.58 and g_CALWZE01_s_.CDS.58_mRNA